YL45 (AGStecher/OMM12-Resource): ethanol degradation II
Organism: Turicimonas muris
26 reactions and 2 genes.

reaction | equation | compartment | EC | gene rule | PMID
rxn00196_c0: 2,5-dioxopentanoate:NADP+ 5-oxidoreductase | H2O + NADP + 2,5-Dioxopentanoate <=> 2 H+ + 2-Oxoglutarate + NADPH | cytosol | 1.2.1.3, 1.1.1.70 | QQQ96963_1 | -
rxn00506_c0: Acetaldehyde:NAD+ oxidoreductase | H2O + NAD + Acetaldehyde => 2 H+ + NADH + Acetate | cytosol | 1.2.1.3, 1.1.1.70 | QQQ96963_1 | -
rxn00653_c0: 3-aminopropanal:NAD+ oxidoreductase | 2 H+ + NADH + beta-Alanine <=> H2O + NAD + 3-Aminopropanal | cytosol | 1.2.1.3, 1.1.1.70 | QQQ96963_1 | -
rxn00763_c0: Glycerol:NAD+ oxidoreductase | NAD + Glycerol <=> H+ + NADH + D-Glyceraldehyde | cytosol | 1.1.1.21, 1.1.1.139 | QQQ97131_1 | -
rxn01286_c0: D-Glyceraldehyde:NAD+ oxidoreductase | H2O + NAD + D-Glyceraldehyde => 2 H+ + NADH + Glycerate | cytosol | 1.2.1.3, 1.1.1.70 | QQQ96963_1 | -
rxn01459_c0: 4-Aminobutyraldehyde:NAD+ oxidoreductase | H2O + NADP + 4-Aminobutanal => 2 H+ + NADPH + GABA | cytosol | 1.2.1.3, 1.1.1.70 | QQQ96963_1 | -
rxn01851_c0: 4-aminobutanal:NAD+ 1-oxidoreductase | H2O + NAD + 4-Aminobutanal => 2 H+ + NADH + GABA | cytosol | 1.2.1.3, 1.1.1.70 | QQQ96963_1 | -
rxn01937_c0: Indole-3-acetaldehyde:NAD+ oxidoreductase | H2O + NAD + Indoleacetaldehyde <=> 2 H+ + NADH + Indoleacetate | cytosol | 1.2.1.3, 1.1.1.70 | QQQ96963_1 | -
rxn02106_c0: 2-Propyn-1-al:NAD+ oxidoreductase | H2O + NAD + 2-Propyn-1-al <=> 2 H+ + NADH + Propynoate | cytosol | 1.2.1.3, 1.1.1.70 | QQQ96963_1 | -
rxn02122_c0: D-Glucuronolactone:NAD+ oxidoreductase | 2 H2O + NAD + Glucurone => 3 H+ + NADH + D-Glucarate | cytosol | 1.2.1.3, 1.1.1.70 | QQQ96963_1 | -
rxn02350_c0: 4-Trimethylammoniobutanal:NAD+ 1-oxidoreductase | H2O + NAD + 4-Trimethylammoniobutanal <=> 2 H+ + NADH + gamma-butyrobetaine | cytosol | 1.2.1.3, 1.1.1.70 | QQQ96963_1 | -
rxn02364_c0: 3,4-Dihydroxyphenylacetaldehyde:NAD+ oxidoreductase | H2O + NAD + Protocatechuatealdehyde <=> 2 H+ + NADH + Homoprotocatechuate | cytosol | 1.2.1.3, 1.1.1.70 | QQQ96963_1 | -
rxn02729_c0: (S)-Methylmalonate semialdehyde:NAD+ oxidoreductase | H2O + NAD + 3-Oxo-2-methylpropanoate <=> 2 H+ + NADH + Methylmalonate | cytosol | 1.2.1.3, 1.1.1.70 | QQQ96963_1 | -
rxn02853_c0: Imidazole acetaldehyde:NAD+ oxidoreductase | H2O + NAD + Imidazole acetaldehyde <=> 2 H+ + NADH + 4-Imidazoleacetate | cytosol | 1.2.1.3, 1.1.1.70 | QQQ96963_1 | -
rxn03106_c0: 3alpha,7alpha-Dihydroxy-5beta-cholestan-26-al:NAD+ oxidoreductase | H2O + NAD + 3alpha,7alpha-Dihydroxy-5beta-cholestan-26-al <=> 2 H+ + NADH + 3alpha,7alpha-Dihydroxy-5beta-cholestanate | cytosol | 1.2.1.3, 1.1.1.70 | QQQ96963_1 | -
rxn03335_c0: 3,4-Dihydroxymandelaldehyde:NAD+ oxidoreductase | H2O + NAD + 3,4-Dihydroxymandelaldehyde <=> 2 H+ + NADH + Dihydroxymandelic acid | cytosol | 1.2.1.3, 1.1.1.70 | QQQ96963_1 | -
rxn03343_c0: 3-Methoxy-4-hydroxyphenylglycolaldehyde:NAD+ oxidoreductase | H2O + NAD + 3-Methoxy-4-hydroxyphenylglycolaldehyde <=> 2 H+ + NADH + Vanillylmandelic acid | cytosol | 1.2.1.3, 1.1.1.70 | QQQ96963_1 | -
rxn03354_c0: 5-Hydroxyindoleacetaldehyde:NAD+ oxidoreductase | H2O + NAD + 5-Hydroxyindoleacetaldehyde <=> 2 H+ + NADH + 5-Hydroxyindoleacetate | cytosol | 1.2.1.3, 1.1.1.70 | QQQ96963_1 | -
rxn03423_c0: N4-Acetylaminobutanal:NAD+ oxidoreductase | H2O + NAD + N4-Acetylaminobutanal <=> 2 H+ + NADH + 4-Acetamidobutanoate | cytosol | 1.2.1.3, 1.1.1.70 | QQQ96963_1 | -
rxn03598_c0: Chloroacetaldehyde:NAD+ oxidoreductase | H2O + NAD + 2-Chloroethanal <=> 2 H+ + NADH + Chloroacetic acid | cytosol | 1.2.1.3, 1.1.1.70 | QQQ96963_1 | -
rxn04234_c0: Aldehyde:NAD+ oxidoreductase | H2O + NAD + Perillaldehyde <=> 2 H+ + NADH + Perillic acid | cytosol | 1.2.1.3, 1.1.1.70 | QQQ96963_1 | -
rxn09975_c0: 1-octanal dehydrogenase (NAD+) | H2O + NAD + octanal <=> 2 H+ + NADH + octanoate | cytosol | 1.2.1.3, 1.1.1.70 | QQQ96963_1 | -
rxn19124_c0: fatty aldehyde dehydrogenase | H2O + NAD + 1-Octanal <=> 2 H+ + NADH + octanoate | cytosol | 1.2.1.3, 1.1.1.70 | QQQ96963_1 | -
rxn31363_c0: aldehyde dehydrogenase, putative / antiquitin, putative | H2O + NADP + Acetaldehyde => 2 H+ + NADPH + Acetate | cytosol | 1.2.1.3, 1.1.1.70 | QQQ96963_1 | -
rxn33160_c0: 3-Butyn-1-al:NAD+ oxidoreductase | H2O + NAD + 3-Butyn-1-al <=> 2 H+ + NADH + 3-Butynoate | cytosol | 1.2.1.3, 1.1.1.70 | QQQ96963_1 | -
rxn38862_c0: ALDEHYDE DEHYDROGENASE | H2O + NAD + 2-Oxopropanal => 2 H+ + Pyruvate + NADH | cytosol | 1.2.1.3, 1.1.1.70 | QQQ96963_1 | -

Genes: QQQ96963_1, QQQ97131_1